AGORA2 Streptococcus mutans SA38: Miscellaneous
Organism: Streptococcus mutans SA38
7 reactions and 11 genes.

1. D-Glyceraldehyde 3-phosphate phosphatase (GLYALDPP)
   L-arginine + Glyceraldehyde 3-phosphate <=> proton + L-N2-(2-Carboxyethyl)arginine + hydrogenphosphate  (cytosol)
   Genes: murA or WP_002262980.1 or SMU103_RS03380 or SMU103_RS03585

2. Carboxylic Acid Dissociation (H2CO3D), EC 4.2.1.1
   Carbon dioxide + Water <=> proton + Bicarbonate  (cytosol)
   Genes: (SMU103_RS06205 or WP_002266176.1 or SMU103_RS03280) or WP_002262519.1

3. S-Adenosyl-L-Methionine:tRNA Guanine N7-Methyltransferase; (HMR_9520), EC 2.1.1.33
   tRNA-Containing-N7-Methylguanine + S-Adenosyl-L-homocysteine + proton <=> tRNA-Guanine + S-Adenosyl-L-methionine  (cytosol)
   Genes: WP_002265683.1

4. alcohol:NAD+ oxidoreductase (OHNADOR)
   2-Hydroxymethylnaphthalene + Nicotinamide adenine dinucleotide <=> 2-Naphthaldehyde + proton + Nicotinamide adenine dinucleotide - reduced  (cytosol)
   Genes: SMU103_RS08540 or SMU103_RS06755

5. alcohol:NAD+ oxidoreductase (OHOR)
   1-Hydroxymethylnaphthalene + Nicotinamide adenine dinucleotide <=> 1-Naphthaldehyde + proton + Nicotinamide adenine dinucleotide - reduced  (cytosol)
   Genes: SMU103_RS06755 or SMU103_RS08540

6. primary_alcohol:NAD+ oxidoreductase (POHNADOR)
   Primary alcohol + Nicotinamide adenine dinucleotide <=> Aldehyde + proton + Nicotinamide adenine dinucleotide - reduced  (cytosol)
   Genes: SMU103_RS06755 or SMU103_RS08540

7. Secondary_alcohol:NAD+ oxidoreductase (SOHOR)
   Secondary alcohol + Nicotinamide adenine dinucleotide <=> proton + Ketone + Nicotinamide adenine dinucleotide - reduced  (cytosol)
   Genes: SMU103_RS08540 or SMU103_RS06755

Genes: murA, WP_002262980.1, SMU103_RS03380, SMU103_RS03585, SMU103_RS06205, WP_002266176.1, SMU103_RS03280, WP_002262519.1, WP_002265683.1, SMU103_RS08540, SMU103_RS06755